# Cardiolipin Biosynthesis CL(i-14:0/a-13:0/i-17:0/a-15:0)[rac] (SMP0409717)

Organism: Mus musculus
Category: Metabolite Pathway / Metabolic

## Reactions among these elements
1. Dihydroxyacetone phosphate + NADH => Glycerol 3-phosphate + NAD; enzyme: Glycerol-3-phosphate dehydrogenase [NAD(+)], cytoplasmic (Gpd1)
2. Isotetradecanoyl-CoA + Glycerol 3-phosphate => Coenzyme A + LysoPA(i-14:0/0:0); enzyme: Glycerol-3-phosphate acyltransferase
3. LysoPA(i-14:0/0:0) + Anteisotridecanoyl-CoA => PA(i-14:0/a-13:0) + Coenzyme A; enzyme: 1-Acyl-sn-glycerol-3-phosphate acyltransferase epsilon
4. Cytidine triphosphate + PA(i-14:0/a-13:0) => Pyrophosphate + CDP-DG(i-14:0/a-13:0); enzyme: Phosphatidate cytidylyltransferase 2
5. CDP-DG(i-14:0/a-13:0) + Glycerol 3-phosphate => PGP(i-14:0/a-13:0) + Cytidine monophosphate; enzyme: CDP-diacylglycerol--glycerol-3-phosphate 3-phosphatidyltransferase, mitochondrial

## Proteins
Glycerol-3-phosphate dehydrogenase [NAD(+)], cytoplasmic (Gpd1, P13707); Glycerol-3-phosphate dehydrogenase [NAD(+)], cytoplasmic (Gpd1, Q5DTS5); 1-Acyl-sn-glycerol-3-phosphate acyltransferase epsilon (Agpat5, Q9D1E8); 1-acyl-sn-glycerol-3-phosphate acyltransferase epsilon (Agpat5, Q8CGN6); Phosphatidate cytidylyltransferase 2 (Cds2, Q99L43); Phosphatidate cytidylyltransferase 2 (Cds2, Q6NSU1); CDP-diacylglycerol--glycerol-3-phosphate 3-phosphatidyltransferase, mitochondrial (Pgs1, Q8BHF7); CDP-diacylglycerol--glycerol-3-phosphate 3-phosphatidyltransferase, mitochondrial (Pgs1, Q8R4R7); Phosphatidylglycerophosphatase and protein-tyrosine phosphatase 1 (Ptpmt1, Q66GT5); Phosphatidylglycerophosphatase and protein-tyrosine phosphatase 1 (Ptpmt1, Q9D622); Glycerol-3-phosphate acyltransferase; Cardiolipin synthase

## Genes in the diagram
Gpam, Crls1

## Metabolites
Anteisotridecanoyl-CoA; CDP-DG(i-14:0/a-13:0); CDP-DG(i-17:0/a-15:0); Coenzyme A; Cytidine monophosphate; Cytidine triphosphate; Dihydroxyacetone phosphate; Glycerol 3-phosphate; Hydrogen Ion; Isotetradecanoyl-CoA; LysoPA(i-14:0/0:0); NAD; NADH; PA(i-14:0/a-13:0); PG(16:0/16:0); PGP(i-14:0/a-13:0); Phosphate; Pyrophosphate; Water

## Description
Cardiolipin (CL) is an important component of the inner mitochondrial membrane where it constitutes about 20% of the total lipid composition. It is essential for the optimal function of numerous enzymes that are involved in mitochondrial energy metabolism (Wikipedia). Cardiolipin biosynthesis occurs mainly in the mitochondria, but there also exists an alternative synthesis route for CDP-diacylglycerol that takes place in the endoplasmic reticulum. This second route may supplement this pathway. All membrane-localized enzymes are coloured dark green in the image. First, dihydroxyacetone phosphate (or glycerone phosphate) from glycolysis is used by the cytosolic enzyme glycerol-3-phosphate dehydrogenase [NAD(+)] to synthesize sn-glycerol 3-phosphate. Second, the mitochondrial outer membrane enzyme glycerol-3-phosphate acyltransferase esterifies an acyl-group to the sn-1 position of sn-glycerol 3-phosphate to form 1-acyl-sn-glycerol 3-phosphate (lysophosphatidic acid or LPA). Third, the enzyme 1-acyl-sn-glycerol-3-phosphate acyltransferase converts LPA into phosphatidic acid (PA or 1,2-diacyl-sn-glycerol 3-phosphate) by esterifying an acyl-group to the sn-2 position of the glycerol backbone. PA is then transferred to the inner mitochondrial membrane to continue cardiolipin synthesis. Fourth, magnesium-dependent phosphatidate cytidylyltransferase catalyzes the conversion of PA into CDP-diacylglycerol. Fifth, CDP-diacylglycerol--glycerol-3-phosphate 3-phosphatidyltransferase synthesizes phosphatidylglycerophosphate (PGP). Sixth, phosphatidylglycerophosphatase and protein-tyrosine phosphatase dephosphorylates PGP to form phosphatidylglycerol (PG). Last, cardiolipin synthase catalyzes the synthesis of cardiolipin by transferring a phosphatidyl group from a second CDP-diacylglycerol to PG. It requires a divalent metal cation cofactor.

## References
PMID 3027100, PMID 3755721, PMID 3015943, PMID 1721057, PMID 16682971, PMID 16141072